One subsystem of NP_bin_54_pep (JianfengLiu1/Biohydrogen_GEMs_iMeta), a genome-scale metabolic model of an organism or community that the file does not name: 3 reactions and 5 genes.
The model file names no subsystems; reactions are grouped by the subsystem or pathway that their identifiers have in BiGG, VMH, KEGG or MetaCyc, so a group may be only a fragment of its pathway.

reaction | equation | compartment | EC | gene rule | PMID
Glycine-cleavage complex | Glycine + H+ + Lipoylprotein S2X -> S Aminomethyldihydrolipoylprotein CH6NS2X + CO2 | cytosol | 1.4.4.2 | NP_bin_54_GM001264 or (NP_bin_54_GM001264 and NP_bin_54_GM001265) | -
2-Oxobutanoate dehydrogenase, cytosolic | 2-Oxobutanoate + CoA + NAD+ -> CO2 + NADH + Propanoyl-CoA | cytosol | - | NP_bin_54_GM000123 | -
Serine racemase | L-Serine <-> D-Serine | cytosol | 5.1.1.10, 5.1.1.18 | NP_bin_54_GM000775 or NP_bin_54_GM001271 | -

Genes: NP_bin_54_GM001264, NP_bin_54_GM001265, NP_bin_54_GM000123, NP_bin_54_GM000775, NP_bin_54_GM001271

Subsystem: Glycine, serine and threonine metabolism